Valine, leucine and isoleucine degradation in Penicillium chrysogenum
Subsystem of Penicillium chrysogenum genome-scale model (SysBioChalmers/RAVEN), a genome-scale metabolic model of Penicillium chrysogenum. It holds 21 reactions.

1. L-isoleucine:2-oxoglutarate aminotransferase, EC 2.6.1.42
   3-methyl-2-oxopentanoate + L-glutamate ⇌ 2-oxoglutarate + L-isoleucine  (mitochondria)

2. (S)-3-hydroxy-3-methylglutaryl-CoA hydro-lyase (trans-3-methylglutaconyl-CoA-forming), EC 4.2.1.18
   (S)-3-hydroxy-3-methylglutaryl-CoA ⇌ H2O + trans-3-methylglutaconyl-CoA  (mitochondria)

3. (S)-3-hydroxy-3-methylglutaryl-CoA acetoacetate-lyase (acetyl-CoA-forming), EC 4.1.3.4
   (S)-3-hydroxy-3-methylglutaryl-CoA → acetoacetate + acetyl-CoA  (mitochondria)

4. 3-methyl-2-oxobutanoate:[dihydrolipoyllysine-residue (2-methylpropanoyl)transferase] lipoyllysine 2-oxidoreductase (decarboxylating, acceptor-2-methylpropanoylating), EC 1.2.4.4
   3-methyl-2-oxobutanoate + lipoamide-[enzyme] → CO2 + S-(2-methylpropionyl)-dihydrolipoamide-[enzyme]  (mitochondria)

5. 2-methylpropanoyl-CoA:enzyme N6-(dihydrolipoyl)lysine S-(2-methylpropanoyl)transferase, EC 2.3.1.168
   CoA + S-(2-methylpropionyl)-dihydrolipoamide-[enzyme] → dihydrolipoamide-[enzyme] + isobutyryl-CoA  (mitochondria)

6. enzyme N6-(dihydrolipoyl)lysine:NAD+ oxidoreductase, EC 1.8.1.4
   dihydrolipoamide-[enzyme] + NAD(+) → lipoamide-[enzyme] + NADH  (mitochondria)

7. (S)-3-methyl-2-oxopentanoate:[dihydrolipoyllysine-residue (2-methylpropanoyl)transferase] lipoyllysine 2-oxidoreductase (decarboxylating, acceptor-2-methylpropanoylating), EC 1.2.4.4
   3-methyl-2-oxopentanoate + lipoamide-[enzyme] → CO2 + S-(2-methylbutanoyl)-dihydrolipoamide-[enzyme]  (mitochondria)

8. (S)-2-methylbutanoyl-CoA:enzyme N6-(dihydrolipoyl)lysine S-(2-methylbutanoyl)transferase, EC 2.3.1.168
   CoA + S-(2-methylbutanoyl)-dihydrolipoamide-[enzyme] → 2-methylbutanoyl-CoA + dihydrolipoamide-[enzyme]  (mitochondria)

9. (S)-2-methylbutanoyl-CoA:acceptor 2,3-oxidoreductase, EC 1.3.99.2
   2-methylbutanoyl-CoA + FAD → 2-methylcrotonoyl-CoA + FADH2  (mitochondria)

10. (2S,3S)-3-hydroxy-2-methylbutanoyl-CoA hydro-liase, EC 4.2.1.17
   2-methylcrotonoyl-CoA + H2O → (S)-3-hydroxy-2-methylbutyryl-CoA  (mitochondria)

11. (2S,3S)-3-hydroxy-2-methylbutanoyl-CoA:NAD+ oxidoreductase, EC 1.1.1.35
   (S)-3-hydroxy-2-methylbutyryl-CoA + NAD(+) ⇌ 2-methylacetoacetyl-CoA + NADH  (mitochondria)

12. acetyl-CoA:propanoyl-CoA 2-C-acetyltransferase; 2-methylacetoacetyl-CoA thiolase, EC 2.3.1.16
   2-methylacetoacetyl-CoA + CoA → acetyl-CoA + propionyl-CoA  (mitochondria)

13. 4-methyl-2-oxopentanoate:[dihydrolipoyllysine-residue (2-methylpropanoyl)transferase] lipoyllysine 2-oxidoreductase (decarboxylating, acceptor-2-methylpropanoylating), EC 1.2.4.4
   4-methyl-2-oxopentanoate + lipoamide-[enzyme] → CO2 + S-(3-methylbutanoyl)-dihydrolipoamide-[enzyme]  (mitochondria)

14. 3-methylbutanoyl-CoA:enzyme N6-(dihydrolipoyl)lysine S-(3-methylbutanoyl)transferase, EC 2.3.1.168
   CoA + S-(3-methylbutanoyl)-dihydrolipoamide-[enzyme] → 3-isovaleryl-CoA + dihydrolipoamide-[enzyme]  (mitochondria)

15. isovaleryl-CoA dehydrogenase, EC 1.3.99.10
   3-isovaleryl-CoA + FAD → 3-methylbut-2-enoyl-CoA + FADH2  (mitochondria)

16. 3-methylcrotonoyl-CoA:carbon-dioxide ligase (ADP-forming), EC 6.4.1.4
   3-methylbut-2-enoyl-CoA + ATP + CO2 + H2O → ADP + phosphate + trans-3-methylglutaconyl-CoA  (mitochondria)

17. 2-methylpropanoyl-CoA:(acceptor) 2,3-oxidoreductase, EC 1.3.99.2
   FAD + isobutyryl-CoA → FADH2 + methacrylyl-CoA  (mitochondria)

18. (S)-3-hydroxyisobutyryl-CoA hydro-lyase, EC 4.2.1.17
   H2O + methacrylyl-CoA → (S)-3-hydroxyisobutyryl-CoA  (mitochondria)

19. 3-hydroxy-2-methylpropanoyl-CoA hydrolase, EC 3.1.2.4
   (S)-3-hydroxyisobutyryl-CoA + H2O → 3-hydroxy-2-methylpropanoate + CoA  (mitochondria)

20. 3-hydroxy-2-methylpropanoate:NAD+ oxidoreductase, EC 1.1.1.31, 1.1.1.35
   3-hydroxy-2-methylpropanoate + NAD(+) ⇌ 3-oxo-2-methylpropanoate + NADH  (mitochondria)

21. 2-methyl-3-oxopropanoate:NAD+ oxidoreductase (CoA-propanoylating), EC 1.2.1.27
   3-oxo-2-methylpropanoate + CoA + NAD(+) → CO2 + NADH + propionyl-CoA  (mitochondria)